One subsystem of Rhodosporidium toruloides-GEM_v1.3.0 (ranaabarghout/kinGEMs), a genome-scale metabolic model of Rhodotorula toruloides NP11: 68 reactions and 16 genes.
The model file names no subsystems; reactions are grouped by the subsystem or pathway that their identifiers have in BiGG, VMH, KEGG or MetaCyc, so a group may be only a fragment of its pathway.

1. acetyl-CoA C-acyltransferase (palmitoyl-CoA), EC 2.3.1.16
   3-oxooctadecanoyl-CoA + CoA → acetyl-CoA + palmitoyl-CoA  (peroxisome)
   Genes: RHTO_00300 or RHTO_02848 or RHTO_07118
   Note: Included by getModelFromHomology

2. carnitine O-acetyltransferase, EC 2.3.1.7
   (R)-carnitine + acetyl-CoA → CoA + O-acetylcarnitine  (peroxisome)
   Genes: RHTO_01064
   Note: Included by getModelFromHomology

3. acyl-CoA oxidase (hexadecanoyl-CoA), EC 1.3.3.6
   oxygen + palmitoyl-CoA → hexadec-2-enoyl-CoA + hydrogen peroxide  (peroxisome)
   Genes: RHTO_03890
   Note: Included by getModelFromHomology

4. acetyl-CoA C-acyltransferase (tetracosanoyl-CoA), EC 2.3.1.16
   3-oxohexacosanoyl-CoA + CoA → acetyl-CoA + tetracosanoyl-CoA  (peroxisome)
   Genes: RHTO_00300 or RHTO_02848 or RHTO_07118
   Note: Included by getModelFromHomology

5. acyl-CoA oxidase (tetracosanoyl-CoA), EC 1.3.3.6
   oxygen + tetracosanoyl-CoA → hydrogen peroxide + trans-tetracos-2-enoyl-CoA  (peroxisome)
   Genes: RHTO_03890
   Note: Included by getModelFromHomology

6. acetyl-CoA C-acyltransferase (myristoyl-CoA), EC 2.3.1.16
   3-oxopalmitoyl-CoA + CoA → acetyl-CoA + myristoyl-CoA  (peroxisome)
   Genes: RHTO_00300 or RHTO_02848 or RHTO_07118
   Note: Included by getModelFromHomology

7. acyl-CoA oxidase (tetradecanoyl-CoA), EC 1.3.3.6
   myristoyl-CoA + oxygen → hydrogen peroxide + trans-tetradec-2-enoyl-CoA  (peroxisome)
   Genes: RHTO_03890
   Note: Included by getModelFromHomology

8. acetyl-CoA C-acyltransferase (lauroyl-CoA), EC 2.3.1.16
   3-oxotetradecanoyl-CoA + CoA → acetyl-CoA + lauroyl-CoA  (peroxisome)
   Genes: RHTO_00300 or RHTO_02848 or RHTO_07118
   Note: Included by getModelFromHomology

9. acyl-CoA oxidase (dodecanoyl-CoA), EC 1.3.3.6
   lauroyl-CoA + oxygen → hydrogen peroxide + trans-dodec-2-enoyl-CoA  (peroxisome)
   Genes: RHTO_03890
   Note: Included by getModelFromHomology

10. acetyl-CoA C-acyltransferase (octanoyl-CoA), EC 2.3.1.16
   3-oxodecanoyl-CoA + CoA → acetyl-CoA + octanoyl-CoA  (peroxisome)
   Genes: RHTO_00300 or RHTO_02848 or RHTO_07118
   Note: Included by getModelFromHomology

11. acyl-CoA oxidase (octanoyl-CoA), EC 1.3.3.6
   octanoyl-CoA + oxygen → hydrogen peroxide + trans-oct-2-enoyl-CoA  (peroxisome)
   Genes: RHTO_03890
   Note: Included by getModelFromHomology

12. acetyl-CoA C-acyltransferase (decanoyl-CoA), EC 2.3.1.16
   3-oxolauroyl-CoA + CoA → acetyl-CoA + decanoyl-CoA  (peroxisome)
   Genes: RHTO_00300 or RHTO_02848 or RHTO_07118
   Note: Included by getModelFromHomology

13. acyl-CoA oxidase (decanoyl-CoA), EC 1.3.3.6
   decanoyl-CoA + oxygen → hydrogen peroxide + trans-dec-2-enoyl-CoA  (peroxisome)
   Genes: RHTO_03890
   Note: Included by getModelFromHomology

14. alanine glyoxylate aminotransferase, EC 2.6.1.44
   glyoxylate + L-alanine → L-glycine + pyruvate  (cytoplasm)
   Genes: RHTO_05191
   Note: Included by getModelFromHomology

15. carnitine O-acetyltransferase, EC 2.3.1.7
   (R)-carnitine + acetyl-CoA → CoA + O-acetylcarnitine  (cytoplasm)
   Genes: RHTO_01903
   Note: Included by getModelFromHomology

16. carnitine O-acetyltransferase, EC 2.3.1.7
   CoA + O-acetylcarnitine → (R)-carnitine + acetyl-CoA  (mitochondrion)
   Genes: RHTO_01064
   Note: Included by getModelFromHomology

17. catalase, EC 1.11.1.6
   2 hydrogen peroxide → 2 H2O + oxygen  (cytoplasm)
   Genes: RHTO_01370
   Note: Included by getModelFromHomology

18. catalase, EC 1.11.1.6
   2 hydrogen peroxide → 2 H2O + oxygen  (peroxisome)
   Genes: RHTO_01370 or RHTO_02929
   Note: Included by getModelFromHomology

19. isocitrate dehydrogenase (NADP), EC 1.1.1.42
   isocitrate + NADP(+) → 2-oxoglutarate + CO2 + NADPH  (cytoplasm)
   Genes: RHTO_04315
   Note: Included by getModelFromHomology

20. mevalonate kinase (atp), EC 2.7.1.36
   (R)-mevalonate + ATP → (R)-5-phosphomevalonic acid + ADP + H+  (cytoplasm)
   Genes: RHTO_02122
   Note: Identified by MENECO to produce biomass components

21. mevalonate kinase (ctp), EC 2.7.1.36
   (R)-mevalonate + CTP → (R)-5-phosphomevalonic acid + CDP + H+  (cytoplasm)
   Genes: RHTO_02122
   Note: Identified by MENECO to produce biomass components

22. mevalonate kinase (gtp), EC 2.7.1.36
   (R)-mevalonate + GTP → (R)-5-phosphomevalonic acid + GDP + H+  (cytoplasm)
   Genes: RHTO_02122
   Note: Identified by MENECO to produce biomass components

23. mevalonate kinase (UTP), EC 2.7.1.36
   (R)-mevalonate + UTP → (R)-5-phosphomevalonic acid + H+ + UDP  (cytoplasm)
   Genes: RHTO_02122
   Note: Identified by MENECO to produce biomass components

24. NAD diphosphatase, EC 3.6.1.22
   H2O + NAD → AMP + 2 H+ + NMN  (peroxisome)
   Genes: RHTO_04835
   Note: Included by getModelFromHomology

25. isocitrate dehydrogenase, EC 1.1.1.42
   isocitrate + NADP(+) → 2-oxoglutarate + CO2 + NADPH  (mitochondrion)
   Genes: RHTO_04315
   Note: Included by getModelFromHomology

26. fatty acyl-CoA transport via ABC system (C12:0)
   ATP [cytoplasm] + H2O [cytoplasm] + lauroyl-CoA [cytoplasm] → ADP [cytoplasm] + H+ [cytoplasm] + lauroyl-CoA [peroxisome] + phosphate [cytoplasm]
   Genes: RHTO_06195 and RHTO_04105
   Note: Identified from homology to Yarrowia lipolytica

27. fatty acyl-CoA transport via ABC system (C14:0)
   ATP [cytoplasm] + H2O [cytoplasm] + myristoyl-CoA [cytoplasm] → ADP [cytoplasm] + H+ [cytoplasm] + myristoyl-CoA [peroxisome] + phosphate [cytoplasm]
   Genes: RHTO_06195 and RHTO_04105
   Note: Identified from homology to Yarrowia lipolytica

28. fatty acyl-CoA transport via ABC system (C16:0)
   ATP [cytoplasm] + H2O [cytoplasm] + palmitoyl-CoA [cytoplasm] → ADP [cytoplasm] + H+ [cytoplasm] + palmitoyl-CoA [peroxisome] + phosphate [cytoplasm]
   Genes: RHTO_06195 and RHTO_04105
   Note: Identified from homology to Yarrowia lipolytica

29. fatty acyl-CoA transport via ABC system (C16:1)
   ATP [cytoplasm] + H2O [cytoplasm] + palmitoleoyl-CoA(4-) [cytoplasm] → ADP [cytoplasm] + H+ [cytoplasm] + phosphate [cytoplasm] + palmitoleoyl-CoA(4-) [peroxisome]
   Genes: RHTO_06195 and RHTO_04105
   Note: Identified from homology to Yarrowia lipolytica

30. acyl-CoA oxidase (palmitoleoyl-CoA), EC 1.3.3.6
   oxygen + palmitoleoyl-CoA(4-) → hydrogen peroxide + trans-2,cis-9-hexadecadienoyl-CoA  (peroxisome)
   Genes: RHTO_03890
   Note: Included by getModelFromHomology

31. fatty acyl-CoA transport via ABC system (C18:0)
   ATP [cytoplasm] + H2O [cytoplasm] + stearoyl-CoA [cytoplasm] → ADP [cytoplasm] + H+ [cytoplasm] + phosphate [cytoplasm] + stearoyl-CoA [peroxisome]
   Genes: RHTO_06195 and RHTO_04105
   Note: Identified from homology to Yarrowia lipolytica

32. acyl-CoA oxidase (octadecanoyl-CoA), EC 1.3.3.6
   oxygen + stearoyl-CoA → hydrogen peroxide + trans-octadec-2-enoyl-CoA  (peroxisome)
   Genes: RHTO_03890
   Note: Included by getModelFromHomology

33. fatty acyl-CoA transport via ABC system (C18:1)
   ATP [cytoplasm] + H2O [cytoplasm] + oleoyl-CoA [cytoplasm] → ADP [cytoplasm] + H+ [cytoplasm] + oleoyl-CoA [peroxisome] + phosphate [cytoplasm]
   Genes: RHTO_06195 and RHTO_04105
   Note: Identified from homology to Yarrowia lipolytica

34. acyl-CoA oxidase (oleoyl-CoA), EC 1.3.3.6
   oleoyl-CoA + oxygen → hydrogen peroxide + trans-2,cis-9-octadecadienoyl-CoA  (peroxisome)
   Genes: RHTO_03890
   Note: Included by getModelFromHomology

35. fatty acyl-CoA transport via ABC system (C20:0)
   ATP [cytoplasm] + H2O [cytoplasm] + icosanoyl-CoA [cytoplasm] → ADP [cytoplasm] + H+ [cytoplasm] + phosphate [cytoplasm] + icosanoyl-CoA [peroxisome]
   Genes: RHTO_06195 and RHTO_04105
   Note: Identified from homology to Yarrowia lipolytica

36. acyl-CoA oxidase (icosanoyl-CoA), EC 1.3.3.6
   oxygen + icosanoyl-CoA → hydrogen peroxide + trans-icos-2-enoyl-CoA  (peroxisome)
   Genes: RHTO_03890
   Note: Included by getModelFromHomology

37. fatty acyl-CoA transport via ABC system (C22:0)
   ATP [cytoplasm] + H2O [cytoplasm] + docosanoyl-CoA [cytoplasm] → ADP [cytoplasm] + H+ [cytoplasm] + phosphate [cytoplasm] + docosanoyl-CoA [peroxisome]
   Genes: RHTO_06195 and RHTO_04105
   Note: Identified from homology to Yarrowia lipolytica

38. acyl-CoA oxidase (docosanoyl-CoA), EC 1.3.3.6
   oxygen + docosanoyl-CoA → hydrogen peroxide + trans-docos-2-enoyl-CoA  (peroxisome)
   Genes: RHTO_03890
   Note: Included by getModelFromHomology

39. fatty acyl-CoA transport via ABC system (C24:0)
   ATP [cytoplasm] + H2O [cytoplasm] + tetracosanoyl-CoA [cytoplasm] → ADP [cytoplasm] + H+ [cytoplasm] + phosphate [cytoplasm] + tetracosanoyl-CoA [peroxisome]
   Genes: RHTO_06195 and RHTO_04105
   Note: Identified from homology to Yarrowia lipolytica

40. fatty acyl-CoA transport via ABC system (C26:0)
   ATP [cytoplasm] + H2O [cytoplasm] + hexacosanoyl-CoA [cytoplasm] → ADP [cytoplasm] + H+ [cytoplasm] + hexacosanoyl-CoA [peroxisome] + phosphate [cytoplasm]
   Genes: RHTO_06195 and RHTO_04105
   Note: Identified from homology to Yarrowia lipolytica

41. acyl-CoA oxidase (hexacosanoyl-CoA), EC 1.3.3.6
   hexacosanoyl-CoA + oxygen → hydrogen peroxide + trans-hexacos-2-enoyl-CoA  (peroxisome)
   Genes: RHTO_03890
   Note: Included by getModelFromHomology

42. acetyl-CoA C-acyltransferase (acetyl-CoA), EC 2.3.1.16
   CoA + acetoacetyl-CoA → 2 acetyl-CoA  (peroxisome)
   Genes: RHTO_00300 or RHTO_02848 or RHTO_07118
   Note: Included by getModelFromHomology

43. acetyl-CoA C-acyltransferase (butanoyl-CoA), EC 2.3.1.16
   CoA + 3-oxohexanoyl-CoA → acetyl-CoA + butanoyl-CoA  (peroxisome)
   Genes: RHTO_00300 or RHTO_02848 or RHTO_07118
   Note: Included by getModelFromHomology

44. acyl-CoA oxidase (butanoyl-CoA), EC 1.3.3.6
   oxygen + butanoyl-CoA → hydrogen peroxide + but-2-enoyl-CoA  (peroxisome)
   Genes: RHTO_03890
   Note: Included by getModelFromHomology

45. acetyl-CoA C-acyltransferase (hexanoyl-CoA), EC 2.3.1.16
   CoA + 3-oxooctanoyl-CoA → acetyl-CoA + hexanoyl-CoA  (peroxisome)
   Genes: RHTO_00300 or RHTO_02848 or RHTO_07118
   Note: Included by getModelFromHomology

46. acyl-CoA oxidase (hexanoyl-CoA), EC 1.3.3.6
   oxygen + hexanoyl-CoA → hydrogen peroxide + trans-hex-2-enoyl-CoA  (peroxisome)
   Genes: RHTO_03890
   Note: Included by getModelFromHomology

47. acetyl-CoA C-acyltransferase (stearoyl-CoA), EC 2.3.1.16
   CoA + 3-oxoicosanoyl-CoA → acetyl-CoA + stearoyl-CoA  (peroxisome)
   Genes: RHTO_00300 or RHTO_02848 or RHTO_07118
   Note: Included by getModelFromHomology

48. acetyl-CoA C-acyltransferase (icosanoyl-CoA), EC 2.3.1.16
   CoA + 3-oxodocosanoyl-CoA → acetyl-CoA + icosanoyl-CoA  (peroxisome)
   Genes: RHTO_00300 or RHTO_02848 or RHTO_07118
   Note: Included by getModelFromHomology

49. acetyl-CoA C-acyltransferase (docosanoyl-CoA), EC 2.3.1.16
   CoA + 3-oxotetracosanoyl-CoA → acetyl-CoA + docosanoyl-CoA  (peroxisome)
   Genes: RHTO_00300 or RHTO_02848 or RHTO_07118
   Note: Included by getModelFromHomology

50. acetyl-CoA C-acyltransferase (cis-tetradec-7-enoyl-CoA), EC 2.3.1.16
   CoA + 3-oxo-cis-hexadec-9-enoyl-CoA → acetyl-CoA + cis-tetradec-7-enoyl-CoA  (peroxisome)
   Genes: RHTO_00300 or RHTO_02848 or RHTO_07118
   Note: Included by getModelFromHomology

51. acyl-CoA oxidase (cis-tetradec-7-enoyl-CoA), EC 1.3.3.6
   oxygen + cis-tetradec-7-enoyl-CoA → hydrogen peroxide + trans-2,cis-7-tetradecadienoyl-CoA  (peroxisome)
   Genes: RHTO_03890
   Note: Included by getModelFromHomology

52. acetyl-CoA C-acyltransferase (cis-dodec-5-enoyl-CoA), EC 2.3.1.16
   CoA + 3-oxo-cis-tetradec-7-enoyl-CoA → acetyl-CoA + cis-dodec-5-enoyl-CoA  (peroxisome)
   Genes: RHTO_00300 or RHTO_02848 or RHTO_07118
   Note: Included by getModelFromHomology

53. acyl-CoA oxidase (cis-dodec-5-enoyl-CoA), EC 1.3.3.6
   oxygen + cis-dodec-5-enoyl-CoA → hydrogen peroxide + trans-2,cis-5-dodecadienoyl-CoA  (peroxisome)
   Genes: RHTO_03890
   Note: Included by getModelFromHomology

54. delta3,delta2-enoyl-CoA isomerase (trans-2,cis-5-dodecadienoyl-CoA), EC 5.3.3.8
   trans-2,cis-5-dodecadienoyl-CoA → trans-3,cis-5-dodecadienoyl-CoA  (peroxisome)
   Genes: RHTO_06842
   Note: Included by getModelFromHomology

55. acetyl-CoA C-acyltransferase (cis-dec-3-enoyl-CoA), EC 2.3.1.16
   CoA + 3-oxo-cis-dodec-5-enoyl-CoA → acetyl-CoA + cis-dec-3-enoyl-CoA  (peroxisome)
   Genes: RHTO_00300 or RHTO_02848 or RHTO_07118
   Note: Included by getModelFromHomology

56. delta3,delta2-enoyl-CoA isomerase (cis-dec-3-enoyl-CoA), EC 5.3.3.8
   cis-dec-3-enoyl-CoA → trans-dec-2-enoyl-CoA  (peroxisome)
   Genes: RHTO_06842
   Note: Included by getModelFromHomology

57. acetyl-CoA C-acyltransferase (cis-hexadec-7-enoyl-CoA), EC 2.3.1.16
   CoA + 3-oxo-cis-octadec-9-enoyl-CoA → acetyl-CoA + cis-hexadec-7-enoyl-CoA  (peroxisome)
   Genes: RHTO_00300 or RHTO_02848 or RHTO_07118
   Note: Included by getModelFromHomology

58. acyl-CoA oxidase (cis-hexadec-7-enoyl-CoA), EC 1.3.3.6
   oxygen + cis-hexadec-7-enoyl-CoA → hydrogen peroxide + trans-2,cis-7-hexadecadienoyl-CoA  (peroxisome)
   Genes: RHTO_03890
   Note: Included by getModelFromHomology

59. acetyl-CoA C-acyltransferase (cis-tetradec-5-enoyl-CoA), EC 2.3.1.16
   CoA + 3-oxo-cis-hexadec-7-enoyl-CoA → acetyl-CoA + cis-tetradec-5-enoyl-CoA  (peroxisome)
   Genes: RHTO_00300 or RHTO_02848 or RHTO_07118
   Note: Included by getModelFromHomology

60. acyl-CoA oxidase (cis-tetradec-5-enoyl-CoA), EC 1.3.3.6
   oxygen + cis-tetradec-5-enoyl-CoA → hydrogen peroxide + trans-2,cis-5-tetradecadienoyl-CoA  (peroxisome)
   Genes: RHTO_03890
   Note: Included by getModelFromHomology

61. delta3,delta2-enoyl-CoA isomerase (trans-2,cis-5-tetradecadienoyl-CoA), EC 5.3.3.8
   trans-2,cis-5-tetradecadienoyl-CoA → trans-3,cis-5-tetradecadienoyl-CoA  (peroxisome)
   Genes: RHTO_06842
   Note: Included by getModelFromHomology

62. acetyl-CoA C-acyltransferase (cis-dodec-3-enoyl-CoA), EC 2.3.1.16
   CoA + 3-oxo-cis-tetradec-5-enoyl-CoA → acetyl-CoA + cis-dodec-3-enoyl-CoA  (peroxisome)
   Genes: RHTO_00300 or RHTO_02848 or RHTO_07118
   Note: Included by getModelFromHomology

63. delta3,delta2-enoyl-CoA isomerase (cis-dodec-3-enoyl-CoA), EC 5.3.3.8
   cis-dodec-3-enoyl-CoA → trans-dodec-2-enoyl-CoA  (peroxisome)
   Genes: RHTO_06842
   Note: Included by getModelFromHomology

64. 2,4-dienoyl-CoA reductase (trans-2,trans-4-dodecadienoyl-CoA), EC 1.3.1.34
   H+ + NADPH + trans-2,trans-4-dodecadienoyl-CoA → NADP(+) + trans-dodec-3-enoyl-CoA  (peroxisome)
   Genes: RHTO_06252
   Note: Included by getModelFromHomology

65. isocitrate dehydrogenase (NADP+), peroxisomal, EC 1.1.1.42
   isocitrate + NADP(+) → 2-oxoglutarate + CO2 + NADPH  (peroxisome)
   Genes: RHTO_04315
   Note: Included by getModelFromHomology

66. delta3,delta2-enoyl-CoA isomerase (trans-dodec-3-enoyl-CoA), EC 5.3.3.8
   trans-dodec-3-enoyl-CoA → trans-dodec-2-enoyl-CoA  (peroxisome)
   Genes: RHTO_06842
   Note: Included by getModelFromHomology

67. 2,4-dienoyl-CoA reductase (trans-2,trans-4-tetradecadienoyl-CoA), EC 1.3.1.34
   H+ + NADPH + trans-2,trans-4-tetradecadienoyl-CoA → NADP(+) + trans-tetradec-3-enoyl-CoA  (peroxisome)
   Genes: RHTO_06252
   Note: Included by getModelFromHomology

68. delta3,delta2-enoyl-CoA isomerase (trans-tetradec-3-enoyl-CoA), EC 5.3.3.8
   trans-tetradec-3-enoyl-CoA → trans-tetradec-2-enoyl-CoA  (peroxisome)
   Genes: RHTO_06842
   Note: Included by getModelFromHomology

Subsystem: Peroxisome